One subsystem of 2702.482 (emmamglass/bacterialvaginosis_interactions), a genome-scale metabolic model of Gardnerella vaginalis: 4 reactions and 6 genes.
The model file names no subsystems; reactions are grouped by the subsystem or pathway that their identifiers have in BiGG, VMH, KEGG or MetaCyc, so a group may be only a fragment of its pathway.
The model names genes by KEGG entries, such as gva:HMPREF0424_0678. These are probably homologs, not this organism's own genes.

1. Sn-Glycerol-3-Phosphate Phosphohydrolase, EC 3.1.3.21
   Glycerol-3-phosphate + H2O -> Glycerol + Phosphate  (cytosol)
   Genes: gva:HMPREF0424_0678 or gom:D7316_01316

2. Phosphatidylglycerol:Membrane-Derived-Oligosaccharide-D-Glucose Glycerophosphotransferase, EC 2.7.8.20
   Diglucosyl-diacylglycerol + Phosphatidylglycerol <-> Glycerophosphoglycoglycerolipid + 1,2-Diacyl-sn-glycerol  (cytosol)
   Genes: clj:CLJU_c08770

3. UDPglucose:1,2-diacylglycerol 3-D-glucosyltransferase, EC 2.4.1.157, 2.4.1.336
   1,2-Diacyl-sn-glycerol + UDP-glucose <-> Glcbeta1->3acyl2Gro + UDP  (cytosol)
   Genes: gva:HMPREF0424_1138

4. ATP:1,2-diacylglycerol 3-phosphotransferase, EC 2.7.1.107
   ATP + 1,2-Diacyl-sn-glycerol <-> ADP + H+ + 1,2-diacyl-sn-glycerol 3-phosphate  (cytosol)
   Genes: apr:Apre_0330 or bado:BBMN23_0398

Genes: gva:HMPREF0424_0678, gom:D7316_01316, gva:HMPREF0424_1138, apr:Apre_0330, bado:BBMN23_0398, clj:CLJU_c08770

Subsystem: Glycerolipid metabolism